blankName (saracardoso/Metabolic_Models): Transport reactions (part 14 of 21)
Organism: Homo sapiens
4034 reactions and 586 genes.

2666. Vesicular Transport (MAR02333)
   linolenate [lysosome] -> linolenate [endoplasmic reticulum]
   Evidence: PMID 11023036, 12739169, 12856180, 12883891, 1554704, 18021224, 4553030, 793184, 8725559, 8781017

2667. Vesicular Transport (MAR02335)
   dihomo-gamma-linolenate [lysosome] -> dihomo-gamma-linolenate [endoplasmic reticulum]
   Evidence: PMID 11023036, 12739169, 12856180, 12883891, 1554704, 18021224, 4553030, 793184, 8725559, 8781017

2668. Free Diffusion (MAR02346), EC 4.2.1.1
   formaldehyde [extracellular] <-> formaldehyde [cytosol]
   Evidence: PMID 10938543, 11493685, 12713833, 12747791, 14640555, 17259996, 17504134, 17826101, 7011879, 7672338

2669. MAR08532
   formaldehyde [cytosol] -> formaldehyde [mitochondria] Closed in the default model.

2670. MAR03867
   formaldehyde [cytosol] -> formaldehyde [peroxisome] Closed in the default model.

2671. MAR08531
   formaldehyde [cytosol] -> formaldehyde [lysosome] Closed in the default model.

2672. Facilitated Diffusion (MAR02351), EC 4.2.1.1
   Pi [cytosol] -> Pi [extracellular]
   Evidence: PMID 10938543, 11493685, 12713833, 12747791, 14640555, 17259996, 17504134, 17826101, 7011879, 7672338 Closed in the default model.

2673. Postulated Transport Reaction (MAR02379), EC 2.3.1.86
   palmitoleoyl-CoA [cytosol] -> palmitoleoyl-CoA [mitochondria] Closed in the default model.

2674. Utilized Transport (MAR02479)
   gamma-linolenoyl-CoA [cytosol] <-> gamma-linolenoyl-CoA [endoplasmic reticulum]
   Evidence: PMID 10049700, 10574970, 11389679, 11557028, 11564694, 12824232, 12930836, 14574404, 16288981, 911815

2675. Utilized Transport (MAR02481)
   dihomo-gamma-linolenoyl-CoA [cytosol] <-> dihomo-gamma-linolenoyl-CoA [endoplasmic reticulum]
   Evidence: PMID 10049700, 10574970, 11389679, 11557028, 11564694, 12824232, 12930836, 14574404, 16288981, 911815

2676. Phosphate Transport In/Out via Na+ Symporter (MAR04411)
   1.5 Na+ [extracellular] + Pi [extracellular] <-> 1.5 Na+ [cytosol] + Pi [cytosol]
   Genes: SLC20A1 or SLC20A2
   Evidence: PMID 12759754

2677. Transport of Acetylcarnitine from Peroxisomes to Cytosol (MAR04645)
   O-acetylcarnitine [peroxisome] <-> O-acetylcarnitine [cytosol]
   Genes: SLC25A20
   Evidence: PMID 11257506

2678. O-Acetylcarnintine Transport into Mitochondria via Diffusion (MAR00060), EC 3.1.3.2
   O-acetylcarnitine [cytosol] <-> O-acetylcarnitine [mitochondria]
   Genes: SLC25A20
   Evidence: PMID 14598172, 977593

2679. Transport of O-Acetylcarnitine (MAR09912)
   Na+ [cytosol] + O-acetylcarnitine [cytosol] -> Na+ [extracellular] + O-acetylcarnitine [extracellular]
   Genes: SLC22A5 Closed in the default model.

2680. Transport of Acetyl Carnitine (MAR11250)
   O-acetylcarnitine [extracellular] <-> O-acetylcarnitine [cytosol]

2681. Transport of Dimethylnonanoylcarnitine from Peroxisomes to Cytosol (MAR04782)
   4,8-dimethylnonanoylcarnitine [peroxisome] <-> 4,8-dimethylnonanoylcarnitine [cytosol]
   Genes: SLC25A20

2682. Transport of Docosapentenoylcoa into Peroxisomes. (MAR04793)
   (4Z,7Z,10Z,13Z,16Z)-docosapentaenoyl-CoA [cytosol] + ATP [cytosol] + H2O [cytosol] -> (4Z,7Z,10Z,13Z,16Z)-docosapentaenoyl-CoA [peroxisome] + ADP [cytosol] + H+ [cytosol] + Pi [cytosol]
   Genes: ABCD1 and ABCD2
   Evidence: PMID 18854420

2683. Transport of 13-Docosenoylcoa into Peroxisomes (MAR04803)
   ATP [cytosol] + H2O [cytosol] + 13-Docosenoyl Coenzyme A [cytosol] -> ADP [cytosol] + H+ [cytosol] + Pi [cytosol] + 13-Docosenoyl Coenzyme A [peroxisome]
   Genes: ABCD1 and ABCD2
   Evidence: PMID 18854420

2684. Transport of Behenoylcoa into Peroxisomes (MAR04811)
   ATP [cytosol] + docosanoyl-CoA [cytosol] + H2O [cytosol] -> ADP [cytosol] + docosanoyl-CoA [peroxisome] + H+ [cytosol] + Pi [cytosol]
   Genes: ABCD1 and ABCD2
   Evidence: PMID 18854420

2685. Transport of Nervonylcoa into Peroxisomes (MAR06597)
   (15Z)-tetracosenoyl-CoA [cytosol] + ATP [cytosol] + H2O [cytosol] -> (15Z)-tetracosenoyl-CoA [peroxisome] + ADP [cytosol] + H+ [cytosol] + Pi [cytosol]
   Genes: ABCD1 and ABCD2
   Evidence: PMID 18854420

2686. Transport of Phytanoylcoa from Cytosol to Peroxisomes. (MAR06779)
   ATP [cytosol] + H2O [cytosol] + phytanoyl-CoA [cytosol] -> ADP [cytosol] + H+ [cytosol] + phytanoyl-CoA [peroxisome] + Pi [cytosol]
   Genes: ABCD3
   Evidence: PMID 11356164

2687. Transport of Stearidonylcoa into Peroxisomes. (MAR06816)
   (6Z,9Z,12Z,15Z)-octadecatetraenoyl-CoA [cytosol] + ATP [cytosol] + H2O [cytosol] -> ADP [cytosol] + H+ [cytosol] + Pi [cytosol] + (6Z,9Z,12Z,15Z)-octadecatetraenoyl-CoA [peroxisome]
   Genes: ABCD1

2688. Transport of Alanylalanine by the Apical Pept1 Amino Acid Transporters (MAR06862)
   H+ [extracellular] + D-alanyl-D-alanine [extracellular] -> H+ [cytosol] + D-alanyl-D-alanine [cytosol]
   Genes: SLC15A1
   Evidence: PMID 7858848, 14965252, 14977407, 10330047

2689. Transport of L-Carnosine by the Apical Pept1 Amino Acid Transporters (MAR06871)
   H+ [extracellular] + carnosine [extracellular] -> carnosine [cytosol] + H+ [cytosol]
   Genes: SLC15A1
   Evidence: PMID 7858848, 14965252, 14977407, 10330047 Closed in the default model.

2690. Transport of Carnosine (MAR09821)
   carnosine [extracellular] <-> carnosine [cytosol]

2691. Transport of Glycyl-Glycine by the Apical Pept1 Amino Acid Transporters (MAR06899)
   Glycyl-Glycine [extracellular] -> Glycyl-Glycine [cytosol]
   Genes: SLC15A1
   Evidence: PMID 7858848, 14965252, 14977407, 10330047

2692. Transport of Glycylphenylalanine by the Apical Pept1 Amino Acid Transporters (MAR06900)
   H+ [extracellular] + Glycyl-Phenylalanine [extracellular] -> H+ [cytosol] + Glycyl-Phenylalanine [cytosol]
   Genes: SLC15A1
   Evidence: PMID 7858848, 14965252, 14977407, 10330047 Closed in the default model.

2693. Transport of Glycylsarcosine by the Apical Pept1 Amino Acid Transporters (MAR06917)
   H+ [extracellular] + Glycylsarcosine [extracellular] -> H+ [cytosol] + Glycylsarcosine [cytosol]
   Genes: SLC15A1
   Evidence: PMID 7858848, 14965252, 14977407, 10330047

2694. Transport of L-Histidine by Hpt3 Or Hpt4 Peptide Transporters (MAR07101)
   H+ [lysosome] + histidine [lysosome] -> H+ [cytosol] + histidine [cytosol]
   Genes: SLC15A3 or SLC15A4
   Evidence: PMID 16289537, 12905028, 17681807

2695. Transport of Leucylglycine by the Apical Pept1 Amino Acid Transporters (MAR07148)
   H+ [extracellular] + Leucyl-Glycine [extracellular] -> H+ [cytosol] + Leucyl-Glycine [cytosol]
   Genes: SLC15A1
   Evidence: PMID 7858848, 14965252, 14977407, 10330047 Closed in the default model.

2696. Hydrolysis of Leucylglycine (MAR08979)
   H2O + Leucyl-Glycine -> glycine + leucine  (cytosol) Closed in the default model.

2697. Efflux of Alpha-Tocopherol into the Lyphatics in Chylomicrons (MAR07658)
   alpha-tocopherol [cytosol] + ATP [cytosol] + H2O [cytosol] -> ADP [cytosol] + alpha-tocopherol [extracellular] + H+ [cytosol] + Pi [cytosol]
   Genes: ABCA1
   Evidence: PMID 15213020, 17320165

2698. Transport of 3Aib_D into Mitochondria (MAR07751)
   D-3-amino-isobutanoate [cytosol] <-> D-3-amino-isobutanoate [mitochondria]

2699. Diffusion of S-Adenosyl-L-Homocysteine (MAR07805)
   SAH [mitochondria] <-> SAH [cytosol]
   Evidence: PMID 8283303

2700. Transport of Q10 (MAR07819)
   ubiquinone [extracellular] <-> ubiquinone [cytosol]

2701. Transport of dATP into Mitochondria (MAR07821)
   dATP [cytosol] -> dATP [mitochondria]
   Evidence: PMID 16816105, 17403938 Closed in the default model.

2702. Transport of dCTP into Mitochondria (MAR07823)
   dCTP [cytosol] -> dCTP [mitochondria]
   Evidence: PMID 16816105, 17403938 Closed in the default model.

2703. Transport of dGTP into Mitochondria (MAR07926)
   dGTP [cytosol] -> dGTP [mitochondria]
   Evidence: PMID 16816105, 17403938 Closed in the default model.

2704. Transport of Dihydroxyacetone Phosphate into Cytosol (MAR08111)
   DHAP [mitochondria] -> DHAP [cytosol] Closed in the default model.

2705. MAR04393
   DHAP [cytosol] -> DHAP [peroxisome]
   Evidence: PMID 17045662 Closed in the default model.

2706. Transport of dTTP into Mitochondria (MAR08301)
   dTTP [cytosol] -> dTTP [mitochondria]
   Evidence: PMID 16816105, 17403938 Closed in the default model.

2707. Acid Phosphatase (FMN), Extracellular (MAR08969)
   H2O + FMN -> Pi + riboflavin  (extracellular)
   Genes: ACP1 or ALPI Closed in the default model.

2708. MAR06505
   riboflavin [cytosol] <-> riboflavin [extracellular]

2709. MAR08730
   ATP [cytosol] + H2O [cytosol] + riboflavin [extracellular] -> ADP [cytosol] + H+ [cytosol] + Pi [cytosol] + riboflavin [cytosol]
   Genes: SLC52A3 Closed in the default model.

2710. Secretion of Riboflavin (MAR09910)
   ATP [cytosol] + H2O [cytosol] + riboflavin [cytosol] -> ADP [cytosol] + H+ [cytosol] + Pi [cytosol] + riboflavin [extracellular]
   Genes: SLC52A1 or SLC52A2
   Evidence: PMID 21854757, 20463145 Closed in the default model.

2711. K Transport (MAR08976)
   H+ [cytosol] + K+ [extracellular] -> H+ [extracellular] + K+ [cytosol] Closed in the default model.

2712. Transport Reaction for Malate (MAR08980)
   malate [peroxisome] -> malate [cytosol]
   Evidence: PMID 17173541 Closed in the default model.

2713. Transport of NAD into Mitochondria (MAR08982)
   NAD+ [cytosol] -> NAD+ [mitochondria] Closed in the default model.

2714. (R)-Pantetheine Amidohydrolase (MAR08986)
   H2O + pantetheine -> pantothenate + cysteamine  (extracellular) Closed in the default model.

2715. Cysteamine:Oxygen Oxidoreductase, Extracellular (MAR07817)
   O2 + cysteamine -> H+ + hypotaurine  (extracellular) Closed in the default model.

2716. MAR04721
   Na+ [extracellular] + pantothenate [extracellular] -> Na+ [cytosol] + pantothenate [cytosol]
   Genes: SLC5A6
   Evidence: PMID 10334869, 12603856, 17024033, 9516450

2717. Release of Pantothenate (MAR07191)
   pantothenate [cytosol] -> pantothenate [extracellular]
   Evidence: PMID 21749321 Closed in the default model.

2718. MAR08930
   ATP [cytosol] + H2O [cytosol] + 2 Na+ [extracellular] + pantothenate [extracellular] -> ADP [cytosol] + H+ [cytosol] + 2 Na+ [cytosol] + pantothenate [cytosol] + Pi [cytosol]
   Genes: SLC5A6

2719. Transport of (R)-Pantothenate (MAR09057)
   pantothenate [extracellular] <-> pantothenate [cytosol]

2720. MAR09607
   2 Na+ [extracellular] + pantothenate [extracellular] -> 2 Na+ [cytosol] + pantothenate [cytosol]
   Genes: SLC5A6

2721. Pantothenate Sodium Symporter Ii (MAR01636)
   ATP [cytosol] + H2O [cytosol] + Na+ [extracellular] + pantothenate [extracellular] -> ADP [cytosol] + H+ [cytosol] + Na+ [cytosol] + pantothenate [cytosol] + Pi [cytosol]
   Genes: SLC5A6
   Evidence: PMID 10329687, 10334869, 12646417, 15561972, 9516450

2722. Diphopshate Transporter, Mitochondrial (MAR08987)
   PPi [cytosol] -> PPi [mitochondria] Closed in the default model.

2723. Phosphopantetheine Adenylyltransferase, Extracellular (MAR08990)
   ATP + H+ + phosphopantetheine -> PPi + dephospho-CoA  (extracellular) Closed in the default model.

2724. Transport of Ubiquinol into Lymph (MAR08991)
   ubiquinol [cytosol] <-> ubiquinol [extracellular]
   Evidence: PMID 17482886

2725. Secretion of Sulfocysteine into Extracellular Space (MAR08994)
   S-Sulfo-L-Cysteine [cytosol] -> S-Sulfo-L-Cysteine [extracellular]
   Evidence: PMID 2621485 Closed in the default model.

2726. Transport of Ubiquinol into Cytosol (MAR08997)
   ubiquinol [mitochondria] <-> ubiquinol [cytosol]

2727. Transport of Ubiquinone into Mitochondria (MAR08998)
   ubiquinone [cytosol] <-> ubiquinone [mitochondria]

2728. Transport of 3- (4-Hydroxyphenyl)Pyruvate (MAR08999)
   4-hydroxyphenylpyruvate [extracellular] <-> 4-hydroxyphenylpyruvate [cytosol]

2729. MAR06781
   4-hydroxyphenylpyruvate [cytosol] + H+ [cytosol] -> 4-hydroxyphenylpyruvate [mitochondria] + H+ [mitochondria] Closed in the default model.

2730. Transport of 3-Methyl-2-Oxobutanoate (MAR09000)
   3-methyl-2-oxobutyrate [extracellular] <-> 3-methyl-2-oxobutyrate [cytosol]

2731. MAR03746
   3-methyl-2-oxobutyrate [cytosol] <-> 3-methyl-2-oxobutyrate [mitochondria]

2732. 3-Methyl-2-Oxobutanoate Mitochondrial Transport via Proton Symport (MAR00045)
   3-methyl-2-oxobutyrate [cytosol] + H+ [cytosol] -> 3-methyl-2-oxobutyrate [mitochondria] + H+ [mitochondria]
   Evidence: PMID 8428987 Closed in the default model.

2733. Transport of 3-Methyl-2-Oxopentanoate (MAR09001)
   2-oxo-3-methylvalerate [extracellular] <-> 2-oxo-3-methylvalerate [cytosol]

2734. MAR08093
   2-oxo-3-methylvalerate [cytosol] + H+ [cytosol] -> 2-oxo-3-methylvalerate [mitochondria] + H+ [mitochondria] Closed in the default model.

2735. Transport of 4-Methyl-2-Oxopentanoate (MAR09003)
   4-methyl-2-oxopentanoate [extracellular] <-> 4-methyl-2-oxopentanoate [cytosol]

2736. MAR08099
   4-methyl-2-oxopentanoate [cytosol] + H+ [cytosol] -> 4-methyl-2-oxopentanoate [mitochondria] + H+ [mitochondria] Closed in the default model.

2737. Transport of 5-S-Methyl-5-Thioadenosine (MAR09004)
   5-methylthioadenosine [extracellular] -> 5-methylthioadenosine [cytosol] Closed in the default model.

2738. Transport of 5-Oxoprolinate (MAR09005)
   2 Na+ [extracellular] + 5-oxoproline [extracellular] <-> 5-oxoproline [cytosol] + 2 Na+ [cytosol]

2739. Transport of S-Adenosyl-L-Homocysteine (MAR09006)
   SAH [extracellular] -> SAH [cytosol] Closed in the default model.

2740. Transport of 5-Amino-1- (5-Phospho-D-Ribosyl)Imidazole-4-Carboxamide (MAR09007), EC 1.1.1.44
   AICAR [extracellular] -> AICAR [cytosol] Closed in the default model.

2741. Transport of Anthranilate (MAR09008)
   anthranilate [extracellular] <-> anthranilate [cytosol]

2742. Transport of N-Carbamoyl-L-Aspartate (MAR09009)
   N-carbamoyl-L-aspartate [extracellular] -> N-carbamoyl-L-aspartate [cytosol] Closed in the default model.

2743. Transport of Glyceraldehyde (MAR09060)
   Na+ [extracellular] + glyceraldehyde [extracellular] <-> glyceraldehyde [cytosol] + Na+ [cytosol]

2744. Transport of 3-Ureidopropionate (MAR09526)
   H+ [extracellular] + 3-ureidopropionate [extracellular] -> 3-ureidopropionate [cytosol] + H+ [cytosol] Closed in the default model.

2745. Transport of 3-Ureidopropionate (MAR09533)
   3-ureidopropionate [extracellular] -> 3-ureidopropionate [cytosol] Closed in the default model.

2746. Transport of 3-Hydroxyanthranilate (MAR09723)
   3-hydroxyanthranilate [extracellular] <-> 3-hydroxyanthranilate [cytosol]

2747. Transport of 2-Phospho-D-Glycerate (MAR09820)
   2-phospho-D-glycerate [extracellular] <-> 2-phospho-D-glycerate [cytosol]

2748. Transport of Choline Phosphate (MAR09822)
   phosphocholine [extracellular] <-> phosphocholine [cytosol]

2749. MAR08244
   phosphocholine [cytosol] -> phosphocholine [lysosome] Closed in the default model.

2750. MAR08243
   phosphocholine [cytosol] -> phosphocholine [Golgi apparatus] Closed in the default model.

2751. Choline Phosphate Intracellular Transport (MAR12097)
   phosphocholine [cytosol] -> phosphocholine [nucleus] Closed in the default model.

2752. Transport of Cystine (MAR09823)
   L-cystathionine [extracellular] <-> L-cystathionine [cytosol]

2753. Transport of dCMP (MAR09824)
   dCMP [extracellular] -> dCMP [cytosol] Closed in the default model.

2754. DCMPtm (MAR13075)
   dCMP [mitochondria] <-> dCMP [cytosol]

2755. Transport of Dihydroxyacetone Phosphate (MAR09825)
   DHAP [extracellular] -> DHAP [cytosol] Closed in the default model.

2756. Transport of Dimethylglycine (MAR09826)
   dimethylglycine [extracellular] <-> dimethylglycine [cytosol]

2757. MAR08438
   dimethylglycine [cytosol] -> dimethylglycine [mitochondria] Closed in the default model.

2758. Transport of Fumarate (MAR09828)
   fumarate [extracellular] <-> fumarate [cytosol]

2759. MAR03971
   fumarate [cytosol] + Pi [mitochondria] -> fumarate [mitochondria] + Pi [cytosol]
   Genes: SLC25A10

2760. Transport of Glycerophosphocholine (MAR09829)
   sn-glycerol-3-PC [extracellular] <-> sn-glycerol-3-PC [cytosol]

2761. Transport of D-Glucuronate (MAR09830)
   glucuronate [extracellular] <-> glucuronate [cytosol]

2762. MAR08887
   glucuronate [cytosol] + H+ [cytosol] <-> glucuronate [lysosome] + H+ [lysosome]
   Genes: SLC17A5

2763. MAR08886
   glucuronate [cytosol] -> glucuronate [endoplasmic reticulum] Closed in the default model.

2764. Transport of Xanthine (MAR09833)
   xanthine [extracellular] <-> xanthine [cytosol]

2765. MAR04647
   xanthine [cytosol] -> xanthine [peroxisome] Closed in the default model.

2766. Transport of XMP (MAR09834)
   xanthosine-5-phosphate [extracellular] -> xanthosine-5-phosphate [cytosol] Closed in the default model.

2767. Transport of Xanthosine (MAR09835)
   xanthosine [extracellular] <-> xanthosine [cytosol]

2768. Transport of 3-Phospho-D-Glycerate (MAR09836)
   3-phospho-D-glycerate [extracellular] <-> 3-phospho-D-glycerate [cytosol]

2769. MAR04367
   3-phospho-D-glycerate [cytosol] <-> 3-phospho-D-glycerate [mitochondria]
   Evidence: PMID 4358819

2770. Transport of UDP-Glucuronate (MAR09837)
   UDP-glucuronate [extracellular] <-> UDP-glucuronate [cytosol]

2771. MAR07568, EC 2.4.1.212
   UDP-glucuronate [cytosol] + UDP-N-acetylglucosamine [cytosol] -> 2 H+ [cytosol] + hyaluronan biosynthesis, precursor 1 [extracellular] + 2 UDP [cytosol]
   Genes: HAS3 or HAS1 or HAS2 Closed in the default model.

2772. MAR07569, EC 2.4.1.212
   hyaluronan biosynthesis, precursor 1 [extracellular] + UDP-glucuronate [cytosol] + UDP-N-acetylglucosamine [cytosol] -> 2 H+ [cytosol] + hyaluronate [extracellular] + 2 UDP [cytosol]
   Genes: HAS3 or HAS1 or HAS2 Closed in the default model.

2773. MAR07570
   hyaluronate [extracellular] -> hyaluronate [lysosome]

2774. MAR04123
   UDP-glucuronate [cytosol] -> UDP-glucuronate [endoplasmic reticulum]
   Evidence: PMID 16611737, 18307097 Closed in the default model.

2775. Transport of IMP (MAR09838)
   IMP [extracellular] <-> IMP [cytosol]

2776. Transport of Glycerophosphoric Acid (MAR09839)
   sn-glycerol-3-phosphate [extracellular] <-> sn-glycerol-3-phosphate [cytosol]

2777. MAR06389
   Pi [mitochondria] + sn-glycerol-3-phosphate [cytosol] -> Pi [cytosol] + sn-glycerol-3-phosphate [mitochondria]
   Genes: SLC37A1
   Evidence: PMID 12811562

2778. MAR08891
   sn-glycerol-3-phosphate [cytosol] -> sn-glycerol-3-phosphate [mitochondria] Closed in the default model.

2779. MAR05414
   sn-glycerol-3-phosphate [cytosol] -> sn-glycerol-3-phosphate [peroxisome]
   Evidence: PMID 17045662 Closed in the default model.

2780. Transport of Nicotinate D-Ribonucleotide (MAR09840)
   nicotinate ribonucleotide [extracellular] -> nicotinate ribonucleotide [cytosol] Closed in the default model.

2781. MAR04275
   nicotinate ribonucleotide [cytosol] -> nicotinate ribonucleotide [nucleus] Closed in the default model.

2782. Transport of Orotidylic Acid (MAR09841)
   orotidine-5-phosphate [extracellular] -> orotidine-5-phosphate [cytosol] Closed in the default model.

2783. Heme Transport by ABCg2 (MAR09899)
   ATP [cytosol] + H2O [cytosol] + heme [cytosol] -> ADP [cytosol] + H+ [cytosol] + heme [extracellular] + Pi [cytosol]
   Genes: ABCG2

2784. Transport of L-Arginosuccinic Acid (MAR09911)
   argininosuccinate [cytosol] -> argininosuccinate [extracellular]

2785. Transport of Azelaic Acid (C08261, Azelate), Extracellular (MAR09929)
   azelaic acid [cytosol] <-> azelaic acid [extracellular]

2786. Secretion of 3-Methyl-Thio-Propionate (MAR09955), EC 3.1.1.3
   3-Methyl-Thio-Propionate [cytosol] -> 3-Methyl-Thio-Propionate [extracellular]
   Evidence: PMID 3899101, 3085650, 1770796, 3689352 Closed in the default model.

2787. Formation of Glycerol-3-Phosphate (MAR09958), EC 3.1.1.4
   Glycerol 2-Phosphate -> sn-glycerol-3-phosphate  (cytosol)
   Evidence: PMID 182119, 3829393 Closed in the default model.

2788. Transport of Phenyl Lactate (MAR09960), EC 3.1.1.4
   H+ [cytosol] + Phenyllactate [cytosol] -> H+ [extracellular] + Phenyllactate [extracellular] Closed in the default model.

2789. Transport of 21-Hydroxypregnenolone, Active Transport (MAR09965), EC 3.1.1.4
   21-hydroxypregnenolone [cytosol] + ATP [cytosol] + H2O [cytosol] -> ADP [cytosol] + H+ [cytosol] + Pi [cytosol] + 21-hydroxypregnenolone [extracellular] Closed in the default model.

2790. Transport of 21-Hydroxypregnenolone, Diffusion (MAR09966), EC 3.1.1.4
   21-hydroxypregnenolone [cytosol] -> 21-hydroxypregnenolone [extracellular] Closed in the default model.

2791. Transport of 3- (4-Hydroxyphenyl)Lactate (MAR09968), EC 3.1.1.4
   4-hydroxyphenyllactate [cytosol] + H+ [cytosol] <-> H+ [extracellular] + 4-hydroxyphenyllactate [extracellular]

2792. Transport of 3- (3-Hydroxy-Phenyl)Propionate Hydroxy Derivative Glucuronide into Urine (MAR09970), EC 3.1.1.4
   3-(3-Hydroxy-Phenyl)Propionate Hydroxy Derivative Glucuronide [cytosol] <-> 3-(3-Hydroxy-Phenyl)Propionate Hydroxy Derivative Glucuronide [extracellular]
   Evidence: PMID 11375750

2793. Transpot of 3-Hydroxypropionate (MAR09972), EC 3.1.1.4
   hydracrylate [cytosol] <-> hydracrylate [extracellular]

2794. Transport of 3-Methoxytyramine, Diffusion (MAR09976), EC 3.1.1.4
   3-methoxytyramine [cytosol] <-> 3-methoxytyramine [extracellular]

2795. Transport of 3-Ureidoisobutyrate, Diffusion (MAR09977), EC 3.1.1.4
   3-ureidoisobutyrate [cytosol] -> 3-ureidoisobutyrate [extracellular] Closed in the default model.

2796. Diffusion of 4-Acetamidobutanoate (MAR09978), EC 3.1.1.4
   4-acetamidobutanoate [extracellular] <-> 4-acetamidobutanoate [cytosol]

2797. Transport of 4- (Trimethylammonio)Butanoate, Sodium Symport (MAR09979), EC 3.1.1.4
   gamma-butyrobetaine [cytosol] + Na+ [cytosol] -> Na+ [extracellular] + gamma-butyrobetaine [extracellular] Closed in the default model.

2798. Transport of 4- (Trimethylammonio)Butanoate, Proton Symport (MAR09980), EC 3.1.1.4
   gamma-butyrobetaine [cytosol] + H+ [cytosol] <-> H+ [extracellular] + gamma-butyrobetaine [extracellular]

2799. Transport of 5, 6-Dihydrouracil, Sodium Symport (MAR09983), EC 3.1.1.4
   5,6-Dihydrouracil [cytosol] + Na+ [cytosol] -> Na+ [extracellular] + 5,6-Dihydrouracil [extracellular] Closed in the default model.

2800. Transport of 5, 6-Dihydrouracil, Diffusion (MAR09984), EC 3.1.1.4
   5,6-Dihydrouracil [cytosol] <-> 5,6-Dihydrouracil [extracellular]

2801. Transport of 5(S)-HPETE, Active Transport (MAR09986), EC 3.1.1.4
   5(S)-HPETE [cytosol] + ATP [cytosol] + H2O [cytosol] -> ADP [cytosol] + H+ [cytosol] + Pi [cytosol] + 5(S)-HPETE [extracellular]
   Evidence: PMID 9831619, 5555776, 23104810 Closed in the default model.

2802. Transport of 5(S)-HPETE, Diffusion (MAR09987), EC 3.1.1.4
   5(S)-HPETE [cytosol] -> 5(S)-HPETE [extracellular] Closed in the default model.

2803. D-Arabitol Transport via Diffusion (MAR09990), EC 3.1.1.4
   D-Arabitol [extracellular] -> D-Arabitol [cytosol] Closed in the default model.

2804. D-Arabitol Transport in via Proton Symporter (MAR09991), EC 3.1.1.4
   H+ [extracellular] + D-Arabitol [extracellular] <-> H+ [cytosol] + D-Arabitol [cytosol]

2805. Transport of N-Acetyl-L-Glutamate, Diffusion (MAR09993), EC 3.1.1.4
   N-acetyl-L-glutamate [cytosol] -> N-acetyl-L-glutamate [extracellular] Closed in the default model.

2806. Intra-Cellular Transport of Acetyl-Glycine (MAR09994), EC 3.1.1.4
   Acetyl-Glycine [mitochondria] <-> Acetyl-Glycine [cytosol]
   Evidence: PMID 24816252

2807. Extracellular Transport of Acetyl-Glycine (MAR09995), EC 3.1.1.4
   Acetyl-Glycine [cytosol] <-> Acetyl-Glycine [extracellular]
   Evidence: PMID 24816252

2808. Intracellular Transport of Acetyl-Lysine (MAR09997), EC 3.1.1.4
   Acetyl-L-Lysine [mitochondria] -> Acetyl-L-Lysine [cytosol] Closed in the default model.

2809. Transport of Acetyl-Lysine, Extracellular (MAR09996), EC 3.1.1.4
   Acetyl-L-Lysine [cytosol] -> Acetyl-L-Lysine [extracellular] Closed in the default model.

2810. Diffusion of N(2)-Acetyl-L-Ornithine (MAR09998), EC 3.1.1.4
   N-acetylornithine [cytosol] <-> N-acetylornithine [extracellular]

2811. Intra-Cellular Transport of Acetyl-Threonine (MAR09999), EC 3.1.1.4
   Acetyl-Threonine [mitochondria] -> Acetyl-Threonine [cytosol]
   Evidence: PMID 24816252 Closed in the default model.

2812. Extracellular Transport of Acetyl-Threonine (MAR10000), EC 3.1.1.4
   Acetyl-Threonine [cytosol] -> Acetyl-Threonine [extracellular]
   Evidence: PMID 24816252 Closed in the default model.

2813. Transport of Adipic Acid, Diffusion (MAR10001), EC 3.1.1.4
   Adipic Acid [cytosol] <-> Adipic Acid [extracellular]
   Evidence: PMID 20086080, 16829065, 19801636, 10446294

2814. Secretion of 2-Hydroxyadipic Acid (MAR10002), EC 3.1.1.4
   2-Hydroxyadipic Acid [cytosol] -> 2-Hydroxyadipic Acid [extracellular] Closed in the default model.

2815. Transport of Allantoin (MAR10003), EC 3.1.1.4
   allantoin [cytosol] <-> allantoin [extracellular]

2816. Transport of S-Adenosyl-L-Methionine, Paracellular Transport (MAR10004), EC 3.1.1.4
   SAM [cytosol] -> SAM [extracellular]
   Evidence: PMID 15901349 Closed in the default model.

2817. Secretion of 19-Hydroxyandrost-4-Ene-3, 17-Dione (MAR10005), EC 3.1.2.2
   19-Hydroxyandrost-4-Ene-3,17-Dione [cytosol] -> 19-Hydroxyandrost-4-Ene-3,17-Dione [extracellular] Closed in the default model.

2818. Transport of Biliverdin (MAR10006), EC 3.1.2.2
   biliverdin [cytosol] + Na+ [cytosol] <-> Na+ [extracellular] + biliverdin [extracellular]

2819. (S)-2-Aminobutanoate (MAR10007), EC 3.1.2.2
   (S)-2-aminobutanoate [cytosol] <-> (S)-2-aminobutanoate [extracellular]

2820. Transport of N-Acetylmethionine, Extracellular (MAR10008), EC 3.1.4.2
   Na+ [cytosol] + N-acetylmethionine [cytosol] -> Na+ [extracellular] + N-acetylmethionine [extracellular]
   Genes: SLC13A3
   Evidence: PMID 15337171, 21554324 Closed in the default model.

2821. Transport of N-Acetylmethionine, Intracellular (MAR10009), EC 3.5.1.17
   N-acetylmethionine [cytosol] -> N-acetylmethionine [mitochondria]
   Evidence: PMID 15337171, 21554324 Closed in the default model.

2822. Transport of Lithocholate, Intracellular (MAR10012)
   lithocholate [endoplasmic reticulum] -> lithocholate [cytosol] Closed in the default model.

2823. Transport of Lithocholate, Intracellular (MAR10013)
   lithocholate [peroxisome] -> lithocholate [cytosol] Closed in the default model.

2824. Transport of Deoxycholate (MAR10014)
   3alpha,12alpha-dihydroxy-5beta-cholanate [cytosol] + ATP [cytosol] + H2O [cytosol] -> ADP [cytosol] + H+ [cytosol] + Pi [cytosol] + 3alpha,12alpha-dihydroxy-5beta-cholanate [extracellular]
   Genes: ABCB11 or ABCC3 or ABCC11 Closed in the default model.

2825. Transport of 13(S)-HPODE, Active (MAR10016)
   13(S)-HPODE [cytosol] + ATP [cytosol] + H2O [cytosol] -> ADP [cytosol] + H+ [cytosol] + Pi [cytosol] + 13(S)-HPODE [extracellular]
   Evidence: PMID 9831619, 5555776, 23104810 Closed in the default model.

2826. Transport of 13(S)-HPODE, Diffusion (MAR10017)
   13(S)-HPODE [cytosol] <-> 13(S)-HPODE [extracellular]

2827. Transport of 5(S)-HETE, Active Transport (MAR10018)
   5(S)-HETE [cytosol] + ATP [cytosol] + H2O [cytosol] -> ADP [cytosol] + H+ [cytosol] + Pi [cytosol] + 5(S)-HETE [extracellular]
   Evidence: PMID 9831619, 5555776, 23104810 Closed in the default model.

2828. Transport of 5(S)-HETE, Diffusion (MAR10019)
   5(S)-HETE [cytosol] <-> 5(S)-HETE [extracellular]

2829. Transport of Taurodeoxycholate (MAR10020)
   ATP [cytosol] + H2O [cytosol] + taurodeoxycholate [cytosol] -> ADP [cytosol] + H+ [cytosol] + Pi [cytosol] + taurodeoxycholate [extracellular]
   Genes: ABCB11 or ABCC3 or ABCC11 Closed in the default model.

2830. Transport of Prostaglandin A2, Intracellular (MAR10032)
   prostaglandin A2 [mitochondria] -> prostaglandin A2 [cytosol] Closed in the default model.

2831. Transport of Prostaglandin J2, Diffusion (MAR10135)
   prostaglandin J2 [cytosol] -> prostaglandin J2 [extracellular] Closed in the default model.

2832. Transport of Lipoxin A4, Proton Symport (MAR10136)
   H+ [cytosol] + lipoxin A4 [cytosol] <-> H+ [extracellular] + lipoxin A4 [extracellular]
   Evidence: PMID 7810593

2833. Transport of Lipoxin B4, Proton Symport (MAR10137)
   H+ [cytosol] + lipoxin B4 [cytosol] -> H+ [extracellular] + lipoxin B4 [extracellular]
   Evidence: PMID 7810593 Closed in the default model.

2834. Transport of Anandamide, Diffusion (MAR10140)
   anandamide [cytosol] <-> anandamide [extracellular]
   Evidence: PMID 15979096, 15930521

2835. Transport of 5, 6-EET, Active Transport (MAR10141)
   5,6-EET [cytosol] + ATP [cytosol] + H2O [cytosol] -> ADP [cytosol] + H+ [cytosol] + Pi [cytosol] + 5,6-EET [extracellular]
   Evidence: PMID 9831619, 5555776, 23104810 Closed in the default model.

2836. Transport of 5, 6-EET, Diffusion (MAR10142)
   5,6-EET [cytosol] <-> 5,6-EET [extracellular]

2837. Transport of 8, 9-EET, Diffusion (MAR10143)
   8,9-EET [cytosol] <-> 8,9-EET [extracellular]

2838. Transport of 8, 9-EET, Active Transport (MAR10144)
   8,9-EET [cytosol] + ATP [cytosol] + H2O [cytosol] -> ADP [cytosol] + H+ [cytosol] + Pi [cytosol] + 8,9-EET [extracellular]
   Evidence: PMID 9831619, 5555776, 23104810 Closed in the default model.

2839. Transport of 9 (10)-Epome, Active Transport (MAR10148)
   9(10)-EpOME [cytosol] + ATP [cytosol] + H2O [cytosol] -> ADP [cytosol] + H+ [cytosol] + Pi [cytosol] + 9(10)-EpOME [extracellular]
   Evidence: PMID 9831619, 5555776, 23104810 Closed in the default model.

2840. Transport of 9 (10)-Epome, Diffusion (MAR10149)
   9(10)-EpOME [cytosol] <-> 9(10)-EpOME [extracellular]

2841. Transport of 12 (13)-Epome, FATP (MAR10150)
   12(13)-EpOME [cytosol] + ATP [cytosol] + H2O [cytosol] -> ADP [cytosol] + H+ [cytosol] + Pi [cytosol] + 12(13)-EpOME [extracellular]
   Evidence: PMID 9831619, 5555776, 23104810 Closed in the default model.

2842. Transport of 12 (13)-Epome, Diffusion (MAR10151)
   12(13)-EpOME [cytosol] <-> 12(13)-EpOME [extracellular]

2843. Transport of 6-Oxo-Prostaglandin F1Alpha, Intracellular (MAR10153)
   6-oxo-prostaglandin F1alpha [endoplasmic reticulum] -> 6-oxo-prostaglandin F1alpha [cytosol] Closed in the default model.

2844. Transport of 5Beta-Cholestane-3Alpha, 7Alpha, 12Alpha, 24S, 25-Pentol, Active Transport (MAR10155)
   ATP [cytosol] + H2O [cytosol] + 5beta-cholestane-3alpha,7alpha,12alpha,24s,25-pentol [cytosol] -> ADP [cytosol] + H+ [cytosol] + Pi [cytosol] + 5beta-cholestane-3alpha,7alpha,12alpha,24s,25-pentol [extracellular]
   Genes: ABCB11 or ABCC3 or ABCC11 Closed in the default model.

2845. Active Transport of 8-Dehydrocholesterol (MAR10157)
   ATP [cytosol] + H2O [cytosol] + 8-Dehydrocholesterol [cytosol] -> ADP [cytosol] + H+ [cytosol] + Pi [cytosol] + 8-Dehydrocholesterol [extracellular] Closed in the default model.

2846. Transport of 8-Dehydrocholesterol, Diffusion (MAR10158)
   8-Dehydrocholesterol [cytosol] -> 8-Dehydrocholesterol [extracellular] Closed in the default model.

2847. Transport of Acetyl-Alanine (MAR10159)
   N-acetyl-L-alanine [cytosol] -> N-acetyl-L-alanine [extracellular] Closed in the default model.

2848. Transport of N-Acetyl-L-Asparagine (MAR10160)
   N-acetyl-L-asparagine [cytosol] -> N-acetyl-L-asparagine [extracellular] Closed in the default model.

2849. Transport for Beta-Hydroxy-Beta-Methylbutyrate (MAR10161)
   beta-hydroxy-beta-methylbutyrate [cytosol] <-> beta-hydroxy-beta-methylbutyrate [extracellular]

2850. Transport of 6-Trans-Leukotriene B4, Active Transport (MAR10163)
   6-trans-LTB4 [cytosol] + ATP [cytosol] + H2O [cytosol] -> ADP [cytosol] + H+ [cytosol] + Pi [cytosol] + 6-trans-LTB4 [extracellular]
   Evidence: PMID 7966417

2851. Transport of Cis, Cis-11, 14-Eicosadienoyl Coenzyme A, Active Transport (MAR10166)
   ATP [cytosol] + H2O [cytosol] + Cis,Cis-11,14-Eicosadienoic Acid [cytosol] -> ADP [cytosol] + H+ [cytosol] + Pi [cytosol] + Cis,Cis-11,14-Eicosadienoic Acid [extracellular]
   Evidence: PMID 24653705, 9831619, 5555776, 23104810 Closed in the default model.

2852. Transport of Cis, Cis-11, 14-Eicosadienoyl Coenzyme A, Diffusion (MAR10167)
   Cis,Cis-11,14-Eicosadienoic Acid [cytosol] <-> Cis,Cis-11,14-Eicosadienoic Acid [extracellular]

2853. Transport of Androsterone Sulfate (MAR10169)
   androsterone sulfate [cytosol] <-> androsterone sulfate [extracellular]
   Evidence: PMID 20649839, 16317684

2854. Transport of 5, 12, 20-Trihete, Active Transport (MAR10170)
   5,12,20-TriHETE [cytosol] + ATP [cytosol] + H2O [cytosol] -> ADP [cytosol] + H+ [cytosol] + Pi [cytosol] + 5,12,20-TriHETE [extracellular]
   Evidence: PMID 7966417 Closed in the default model.

2855. Transport of Leukotriene B5, Active Transport (MAR10172)
   ATP [cytosol] + H2O [cytosol] + leukotriene B5 [cytosol] -> ADP [cytosol] + H+ [cytosol] + Pi [cytosol] + leukotriene B5 [extracellular]
   Evidence: PMID 7966417

2856. Intracellular Transport of Cortisone (MAR10175)
   cortisone [endoplasmic reticulum] -> cortisone [cytosol]
   Evidence: PMID 20649839, 16317684 Closed in the default model.

2857. Extracellular Transport of Cortisone (MAR10174)
   cortisone [cytosol] <-> cortisone [extracellular]
   Evidence: PMID 20649839, 16317684

2858. Transport of Dodecanedioic Acid by FATP (MAR10176)
   ATP [cytosol] + H2O [cytosol] + Dodecanedioic Acid [cytosol] -> ADP [cytosol] + H+ [cytosol] + Pi [cytosol] + Dodecanedioic Acid [extracellular]
   Evidence: PMID 24653705, 9831619, 5555776, 23104810 Closed in the default model.

2859. Transport of Dodecanedioic Acid by Diffusion (MAR10177)
   Dodecanedioic Acid [cytosol] <-> Dodecanedioic Acid [extracellular]

2860. Transport of N-Formimidoyl-L-Glutamate (MAR10355)
   N-formimino-L-glutamate [cytosol] -> N-formimino-L-glutamate [extracellular] Closed in the default model.

2861. Transport of Galactitol (MAR10356)
   galactitol [cytosol] <-> galactitol [extracellular]

2862. Transport of Glycerol-2-Phosphate (MAR10359)
   2 H+ [cytosol] + Glycerol 2-Phosphate [cytosol] -> 2 H+ [extracellular] + Glycerol 2-Phosphate [extracellular] Closed in the default model.

2863. Transport of Methylmalonate, Antiport with Phsophate (MAR10366)
   methylmalonate [cytosol] + Pi [extracellular] -> Pi [cytosol] + methylmalonate [extracellular]
   Evidence: PMID 18213522 Closed in the default model.

2864. Transport of Hexadecanediocacid by FATP (MAR10368)
   ATP [cytosol] + H2O [cytosol] + Hexadecanediocacid [cytosol] -> ADP [cytosol] + H+ [cytosol] + Pi [cytosol] + Hexadecanediocacid [extracellular]
   Evidence: PMID 24653705, 9831619, 5555776, 23104810 Closed in the default model.

2865. Transport of Hexadecanediocacid by Diffusion (MAR10369)
   Hexadecanediocacid [cytosol] <-> Hexadecanediocacid [extracellular]
   Evidence: PMID 10331655, 11478366

2866. Transport of Homogentisate (MAR10370)
   homogentisate [cytosol] <-> homogentisate [extracellular]

2867. Transport of Homocitrulline (MAR10372)
   Homocitrulline [cytosol] <-> Homocitrulline [extracellular]

2868. 3- (3-Hydroxyphenyl)Propionate Transport via Proton Symport, Reversible into Caco 2 Cells (MAR10373)
   H+ [extracellular] + 3-(3-Hydroxy-Phenyl)Propionate [extracellular] <-> H+ [cytosol] + 3-(3-Hydroxy-Phenyl)Propionate [cytosol]
   Evidence: PMID 15479001, 12663291, 12739169

2869. Transport of Hexanoate, Peroxisome (MAR10376)
   hexanoyl-CoA [peroxisome] -> hexanoyl-CoA [cytosol] Closed in the default model.

2870. MAR00169
   hexanoyl-CoA [cytosol] <-> hexanoyl-CoA [mitochondria]
   Genes: DBI

2871. Transport of Hexanoate, Cytosol (MAR10375)
   hexanoyl-CoA [cytosol] <-> hexanoyl-CoA [extracellular]

2872. Transport of W-Carboxy Leukotriene B4, Active Transport (MAR10380)
   20-COOH-LTB4 [cytosol] + ATP [cytosol] + H2O [cytosol] -> ADP [cytosol] + H+ [cytosol] + Pi [cytosol] + 20-COOH-LTB4 [extracellular]
   Evidence: PMID 7966417 Closed in the default model.

2873. Transport of W-Hydroxyl Leukotriene B4, Intracellular Transport (MAR10382)
   20-OH-LTB4 [endoplasmic reticulum] + ATP [endoplasmic reticulum] + H2O [endoplasmic reticulum] -> 20-OH-LTB4 [cytosol] + ADP [endoplasmic reticulum] + H+ [endoplasmic reticulum] + Pi [endoplasmic reticulum]
   Evidence: PMID 7966417 Closed in the default model.

2874. Transport of W-Hydroxyl Leukotriene B4, Active Transport (MAR10381)
   20-OH-LTB4 [cytosol] + ATP [cytosol] + H2O [cytosol] -> ADP [cytosol] + H+ [cytosol] + Pi [cytosol] + 20-OH-LTB4 [extracellular]
   Evidence: PMID 7966417 Closed in the default model.

2875. Transport of L-Pipecolic Acid by Sodium Symport, Extracellular (MAR10384)
   Na+ [cytosol] + L-pipecolate [cytosol] <-> Na+ [extracellular] + L-pipecolate [extracellular]
   Evidence: PMID 7464982

2876. Transport of L-Pipecolic Acid by Sodium Symport, Intracellular (MAR10385)
   Na+ [cytosol] + L-pipecolate [cytosol] <-> L-pipecolate [peroxisome] + Na+ [peroxisome]
   Evidence: PMID 7464982

2877. Transport of Lathosterol, Energy Dependant (MAR10386)
   ATP [cytosol] + H2O [cytosol] + lathosterol [cytosol] -> ADP [cytosol] + H+ [cytosol] + Pi [cytosol] + lathosterol [extracellular] Closed in the default model.

2878. Transport of Lathosterol, Diffusion (MAR10387)
   lathosterol [cytosol] <-> lathosterol [extracellular]

2879. Transport of (R)-Mevalonate (MAR10388)
   (R)-mevalonate [cytosol] <-> (R)-mevalonate [extracellular]
   Evidence: PMID 3643925